One subsystem of Generated from BioCyc Pathway/Genome Database (SystemsBioinformatics/pub-data), a genome-scale metabolic model of Pseudomonas putida KT2440: 3 reactions and 7 genes.

1. RXN-14971-SUC/UBIQUINONE-8//FUM/CPD-9956.31., EC 1.3.5.1
   succinate [CCO-IN] + ubiquinone-8 [CCO-OUT-CCO-IN] => fumarate [CCO-IN] + ubiquinol-8 [CCO-OUT-CCO-IN]
   Genes: (PP_4190) or (PP_4191) or (PP_4193)
   Note: BIOCYC: RXN-14971

2. 2OXOGLUTARATEDEH-RXN, EC 1.2.1.-
   coenzyme A + NAD+ + 2-oxoglutarate => succinyl-CoA + CO2 + NADH  (CCO-CYTOSOL)
   Genes: PP_4189
   Note: BIOCYC: 2OXOGLUTARATEDEH-RXN

3. MALATE-DEHYDROGENASE-ACCEPTOR-RXN-MAL/UBIQUINONE-8//OXALACETIC_ACID/CPD-9956.43., EC 1.1.5.4
   (S)-malate [CCO-IN] + ubiquinone-8 [CCO-OUT-CCO-IN] => oxaloacetate [CCO-IN] + ubiquinol-8 [CCO-OUT-CCO-IN]
   Genes: (PP_0751) or (PP_1251) or (PP_2925)
   Note: BIOCYC: MALATE-DEHYDROGENASE-ACCEPTOR-RXN

Subsystem: TCA, TCA-GLYOX-BYPASS